Sphingomonas_sp__MAG_02__testmultiplegenomes_RAST_fbamodel_SEED_model (TheMEMOLab/SalmonMicrobialGenomeAtlas_SMGA): Transport
Organism: Sphingomonas sp.
136 reactions and 111 genes.
The model file names no subsystems; reactions are grouped by the subsystem or pathway that their identifiers have in BiGG, VMH, KEGG or MetaCyc, so a group may be only a fragment of its pathway.

1. Transport of dicarboxylates extracellular, EC 2.A.56.-.-
   H+ [extracellular_0] + Fumarate [extracellular_0] ⇌ H+ [cytosol_0] + Fumarate [cytosol_0]
   Genes: Sphingomonas_sp._MAG_02__testmultiplegenomes.RAST.CDS.3399

2. nitrite transport in via proton symport reversible
   H+ [extracellular_0] + Nitrite [extracellular_0] ⇌ H+ [cytosol_0] + Nitrite [cytosol_0]
   Genes: Sphingomonas_sp._MAG_02__testmultiplegenomes.RAST.CDS.1323

3. NAD(P) transhydrogenase (periplasm), EC 1.6.1.1
   NADH [cytosol_0] + NADP [cytosol_0] + 2 H+ [extracellular_0] → NAD [cytosol_0] + NADPH [cytosol_0] + 2 H+ [cytosol_0]
   Genes: Sphingomonas_sp._MAG_02__testmultiplegenomes.RAST.CDS.217 or (Sphingomonas_sp._MAG_02__testmultiplegenomes.RAST.CDS.218 or Sphingomonas_sp._MAG_02__testmultiplegenomes.RAST.CDS.276) or Sphingomonas_sp._MAG_02__testmultiplegenomes.RAST.CDS.589

4. Ammonia transport via diffusion
   NH3 [extracellular_0] ⇌ NH3 [cytosol_0]
   Genes: Sphingomonas_sp._MAG_02__testmultiplegenomes.RAST.CDS.2895

5. phosphate transporting ATPase, EC 3.6.3.27, 3.A.1.7.-, 7.3.2.1
   H2O [cytosol_0] + ATP [cytosol_0] + Phosphate [extracellular_0] → ADP [cytosol_0] + 2 Phosphate [cytosol_0] + H+ [cytosol_0]
   Genes: Sphingomonas_sp._MAG_02__testmultiplegenomes.RAST.CDS.1862 or Sphingomonas_sp._MAG_02__testmultiplegenomes.RAST.CDS.1861 or Sphingomonas_sp._MAG_02__testmultiplegenomes.RAST.CDS.3327

6. NADH dehydrogenase (ubiquinone-8 & 3.5 protons), EC 1.6.5.3
   NADH [cytosol_0] + 4.5 H+ [cytosol_0] + Ubiquinone-8 [cytosol_0] → NAD [cytosol_0] + 3.5 H+ [extracellular_0] + Ubiquinol-8 [cytosol_0]
   Genes: Sphingomonas_sp._MAG_02__testmultiplegenomes.RAST.CDS.3624 and Sphingomonas_sp._MAG_02__testmultiplegenomes.RAST.CDS.2459 and Sphingomonas_sp._MAG_02__testmultiplegenomes.RAST.CDS.2460 and (Sphingomonas_sp._MAG_02__testmultiplegenomes.RAST.CDS.3615 or Sphingomonas_sp._MAG_02__testmultiplegenomes.RAST.CDS.2464) and Sphingomonas_sp._MAG_02__testmultiplegenomes.RAST.CDS.3621 and Sphingomonas_sp._MAG_02__testmultiplegenomes.RAST.CDS.3616 and Sphingomonas_sp._MAG_02__testmultiplegenomes.RAST.CDS.3623 and Sphingomonas_sp._MAG_02__testmultiplegenomes.RAST.CDS.2458 and Sphingomonas_sp._MAG_02__testmultiplegenomes.RAST.CDS.3617 and Sphingomonas_sp._MAG_02__testmultiplegenomes.RAST.CDS.2462 and Sphingomonas_sp._MAG_02__testmultiplegenomes.RAST.CDS.2461 and Sphingomonas_sp._MAG_02__testmultiplegenomes.RAST.CDS.2836 and Sphingomonas_sp._MAG_02__testmultiplegenomes.RAST.CDS.3622 and (Sphingomonas_sp._MAG_02__testmultiplegenomes.RAST.CDS.2858 or Sphingomonas_sp._MAG_02__testmultiplegenomes.RAST.CDS.3619)

7. Inorganic phosphate transporter, EC 2.A.20.-.-
   Phosphate [cytosol_0] + H+ [cytosol_0] → Phosphate [extracellular_0] + H+ [extracellular_0]
   Genes: Sphingomonas_sp._MAG_02__testmultiplegenomes.RAST.CDS.2103 or Sphingomonas_sp._MAG_02__testmultiplegenomes.RAST.CDS.1151

8. D glucose transport via PEP Pyr PTS
   D-Glucose [extracellular_0] + Phosphoenolpyruvate [cytosol_0] → Pyruvate [cytosol_0] + D-glucose-6-phosphate [cytosol_0]
   Genes: Sphingomonas_sp._MAG_02__testmultiplegenomes.RAST.CDS.2179 or Sphingomonas_sp._MAG_02__testmultiplegenomes.RAST.CDS.3259

9. salicin transport via PEP:Pyr PTS
   Phosphoenolpyruvate [cytosol_0] + Salicin [extracellular_0] ⇌ Pyruvate [cytosol_0] + Salicin-6P [cytosol_0]
   Genes: Sphingomonas_sp._MAG_02__testmultiplegenomes.RAST.CDS.3259 or Sphingomonas_sp._MAG_02__testmultiplegenomes.RAST.CDS.2179

10. D-glucosamine transport via PEP:Pyr PTS
   Phosphoenolpyruvate [cytosol_0] + GLUM [extracellular_0] ⇌ Pyruvate [cytosol_0] + D-Glucosamine phosphate [cytosol_0]
   Genes: Sphingomonas_sp._MAG_02__testmultiplegenomes.RAST.CDS.2179 or Sphingomonas_sp._MAG_02__testmultiplegenomes.RAST.CDS.3259

11. D-fructose transport via PEP:Pyr PTS
   Phosphoenolpyruvate [cytosol_0] + D-Fructose [extracellular_0] ⇌ Pyruvate [cytosol_0] + D-fructose-1-phosphate [cytosol_0]
   Genes: Sphingomonas_sp._MAG_02__testmultiplegenomes.RAST.CDS.2179 or Sphingomonas_sp._MAG_02__testmultiplegenomes.RAST.CDS.3259

12. mannitol transport via PEP:Pyr PTS
   Phosphoenolpyruvate [cytosol_0] + D-Mannitol [extracellular_0] ⇌ Pyruvate [cytosol_0] + D-mannitol-1-phosphate [cytosol_0]
   Genes: Sphingomonas_sp._MAG_02__testmultiplegenomes.RAST.CDS.3259 or Sphingomonas_sp._MAG_02__testmultiplegenomes.RAST.CDS.2179

13. maltose transport via PEP:Pyr PTS
   Phosphoenolpyruvate [cytosol_0] + Maltose [extracellular_0] ⇌ Pyruvate [cytosol_0] + maltose-6-phosphate [cytosol_0]
   Genes: Sphingomonas_sp._MAG_02__testmultiplegenomes.RAST.CDS.3259 or Sphingomonas_sp._MAG_02__testmultiplegenomes.RAST.CDS.2179

14. sucrose transport via PEP:Pyr PTS
   Phosphoenolpyruvate [cytosol_0] + Sucrose [extracellular_0] ⇌ Pyruvate [cytosol_0] + 6-Phosphosucrose [cytosol_0]
   Genes: Sphingomonas_sp._MAG_02__testmultiplegenomes.RAST.CDS.3259 or Sphingomonas_sp._MAG_02__testmultiplegenomes.RAST.CDS.2179

15. Galactitol transport via PEP:Pyr PTS
   Phosphoenolpyruvate [cytosol_0] + Dulcose [extracellular_0] ⇌ Pyruvate [cytosol_0] + Galactitol 1-phosphate [cytosol_0]
   Genes: Sphingomonas_sp._MAG_02__testmultiplegenomes.RAST.CDS.3259 or Sphingomonas_sp._MAG_02__testmultiplegenomes.RAST.CDS.2179

16. N-Acetyl-D-glucosamine transport via PEP:Pyr PTS
   Phosphoenolpyruvate [cytosol_0] + N-Acetyl-D-glucosamine [extracellular_0] ⇌ Pyruvate [cytosol_0] + N-Acetyl-D-glucosamine 6-phosphate [cytosol_0]
   Genes: Sphingomonas_sp._MAG_02__testmultiplegenomes.RAST.CDS.2179 or Sphingomonas_sp._MAG_02__testmultiplegenomes.RAST.CDS.3259

17. arbutin transport via PEP:Pyr PTS
   Phosphoenolpyruvate [cytosol_0] + Ursin [extracellular_0] ⇌ Pyruvate [cytosol_0] + Arbutin-6P [cytosol_0]
   Genes: Sphingomonas_sp._MAG_02__testmultiplegenomes.RAST.CDS.2179 or Sphingomonas_sp._MAG_02__testmultiplegenomes.RAST.CDS.3259

18. D-sorbitol transport via PEP:Pyr PTS (periplasm)
   Phosphoenolpyruvate [cytosol_0] + Sorbitol [extracellular_0] ⇌ Pyruvate [cytosol_0] + Sorbitol 6-phosphate [cytosol_0]
   Genes: Sphingomonas_sp._MAG_02__testmultiplegenomes.RAST.CDS.3259 or Sphingomonas_sp._MAG_02__testmultiplegenomes.RAST.CDS.2179

19. D-mannose transport via PEP:Pyr PTS
   Phosphoenolpyruvate [cytosol_0] + D-Mannose [extracellular_0] ⇌ Pyruvate [cytosol_0] + D-mannose-6-phosphate [cytosol_0]
   Genes: Sphingomonas_sp._MAG_02__testmultiplegenomes.RAST.CDS.2179 or Sphingomonas_sp._MAG_02__testmultiplegenomes.RAST.CDS.3259

20. trehalose transport via PEP:Pyr PTS
   Phosphoenolpyruvate [cytosol_0] + TRHL [extracellular_0] ⇌ Pyruvate [cytosol_0] + Trehalose 6-phosphate [cytosol_0]
   Genes: Sphingomonas_sp._MAG_02__testmultiplegenomes.RAST.CDS.3259 or Sphingomonas_sp._MAG_02__testmultiplegenomes.RAST.CDS.2179

21. nitrate transport in via proton symport
   H+ [extracellular_0] + Nitrate [extracellular_0] → H+ [cytosol_0] + Nitrate [cytosol_0]
   Genes: Sphingomonas_sp._MAG_02__testmultiplegenomes.RAST.CDS.1323

22. Nitrate reductase (Menaquinol-8) (periplasm)
   2 H+ [cytosol_0] + Nitrate [cytosol_0] + Menaquinol 8 [cytosol_0] → H2O [cytosol_0] + 2 H+ [extracellular_0] + Nitrite [cytosol_0] + Menaquinone 8 [cytosol_0]
   Genes: Sphingomonas_sp._MAG_02__testmultiplegenomes.RAST.CDS.1040 or (Sphingomonas_sp._MAG_02__testmultiplegenomes.RAST.CDS.625 or Sphingomonas_sp._MAG_02__testmultiplegenomes.RAST.CDS.1324)

23. Nitrate reductase (Ubiquinol-8) (periplasm), EC 1.7.99.4
   2 H+ [cytosol_0] + Nitrate [cytosol_0] + Ubiquinol-8 [cytosol_0] → H2O [cytosol_0] + 2 H+ [extracellular_0] + Nitrite [cytosol_0] + Ubiquinone-8 [cytosol_0]
   Genes: Sphingomonas_sp._MAG_02__testmultiplegenomes.RAST.CDS.1040

24. Nitrate reductase cytochrome-c type (2 protons translocated)
   3 H+ [extracellular_0] + Nitrate [cytosol_0] + Cytochrome-C-red [cytosol_0] → H2O [cytosol_0] + Nitrite [cytosol_0] + Cytochrome-C-ox [cytosol_0]
   Genes: Sphingomonas_sp._MAG_02__testmultiplegenomes.RAST.CDS.626 or Sphingomonas_sp._MAG_02__testmultiplegenomes.RAST.CDS.1040 or (Sphingomonas_sp._MAG_02__testmultiplegenomes.RAST.CDS.1324 or Sphingomonas_sp._MAG_02__testmultiplegenomes.RAST.CDS.625)

25. cytochrome-c reductase (ubiquinol: 2 protons)
   2 Cytochrome-C-ox [cytosol_0] + Ubiquinol-8 [cytosol_0] → Ubiquinone-8 [cytosol_0] + 2 H+ [extracellular_0] + 2 Cytochrome-C-red [cytosol_0]
   Genes: unknown gene

26. cytochrome-c oxidase (2 protons translocated)
   0.5 O2 [cytosol_0] + Cytochrome-C-red [cytosol_0] + 6 H+ [cytosol_0] → 4 H+ [extracellular_0] + H2O [cytosol_0] + Cytochrome-C-ox [cytosol_0]
   Genes: unknown gene

27. sulfate transport in via proton symport, EC 2.A.53.-.-
   Sulfate [extracellular_0] + H+ [extracellular_0] ⇌ Sulfate [cytosol_0] + H+ [cytosol_0]
   Genes: Sphingomonas_sp._MAG_02__testmultiplegenomes.RAST.CDS.147 or Sphingomonas_sp._MAG_02__testmultiplegenomes.RAST.CDS.3424

28. O2 transport via diffusion
   O2 [extracellular_0] → O2 [cytosol_0]
   Genes: unknown gene

29. CO2 transporter via diffusion
   CO2 [extracellular_0] ⇌ CO2 [cytosol_0]
   Genes: unknown gene

30. Methane Transport
   Methane [extracellular_0] ⇌ Methane [cytosol_0]
   Genes: unknown gene

31. Proton sodium antiport
   2 H+ [cytosol_0] + Na+ [extracellular_0] ⇌ 2 H+ [extracellular_0] + Na+ [cytosol_0]
   Genes: Sphingomonas_sp._MAG_02__testmultiplegenomes.RAST.CDS.57 or Sphingomonas_sp._MAG_02__testmultiplegenomes.RAST.CDS.288 or Sphingomonas_sp._MAG_02__testmultiplegenomes.RAST.CDS.1917 or Sphingomonas_sp._MAG_02__testmultiplegenomes.RAST.CDS.598 or (Sphingomonas_sp._MAG_02__testmultiplegenomes.RAST.CDS.506 or Sphingomonas_sp._MAG_02__testmultiplegenomes.RAST.CDS.831 or Sphingomonas_sp._MAG_02__testmultiplegenomes.RAST.CDS.2170 or Sphingomonas_sp._MAG_02__testmultiplegenomes.RAST.CDS.1984) or (Sphingomonas_sp._MAG_02__testmultiplegenomes.RAST.CDS.831 or Sphingomonas_sp._MAG_02__testmultiplegenomes.RAST.CDS.506 or Sphingomonas_sp._MAG_02__testmultiplegenomes.RAST.CDS.2170 or Sphingomonas_sp._MAG_02__testmultiplegenomes.RAST.CDS.1984) or Sphingomonas_sp._MAG_02__testmultiplegenomes.RAST.CDS.809 or Sphingomonas_sp._MAG_02__testmultiplegenomes.RAST.CDS.1804 or Sphingomonas_sp._MAG_02__testmultiplegenomes.RAST.CDS.2414 or Sphingomonas_sp._MAG_02__testmultiplegenomes.RAST.CDS.3602 or Sphingomonas_sp._MAG_02__testmultiplegenomes.RAST.CDS.2031

32. hydrogen transport via diffusion (extracellular to periplasm)
   H2 [cytosol_0] ⇌ H2 [extracellular_0]
   Genes: unknown gene

33. H2Ot5
   H2O [extracellular_0] ⇌ H2O [cytosol_0]
   Genes: unknown gene

34. ADNt2r
   H+ [extracellular_0] + Adenosine [extracellular_0] ⇌ H+ [cytosol_0] + Adenosine [cytosol_0]
   Genes: Sphingomonas_sp._MAG_02__testmultiplegenomes.RAST.CDS.3019

35. Transport of succinate extracellular, EC 2.A.56.-.-
   Succinate [extracellular_0] + H+ [extracellular_0] ⇌ Succinate [cytosol_0] + H+ [cytosol_0]
   Genes: Sphingomonas_sp._MAG_02__testmultiplegenomes.RAST.CDS.3399

36. 4-Hydroxybenzoate transport via proton symport
   H+ [extracellular_0] + 4-Hydroxybenzoate [extracellular_0] ⇌ H+ [cytosol_0] + 4-Hydroxybenzoate [cytosol_0]
   Genes: Sphingomonas_sp._MAG_02__testmultiplegenomes.RAST.CDS.2495 or Sphingomonas_sp._MAG_02__testmultiplegenomes.RAST.CDS.2993

37. L-methionine R-oxide transport via ABC system
   H2O [cytosol_0] + ATP [cytosol_0] + L-methionine R-oxide [extracellular_0] → ADP [cytosol_0] + Phosphate [cytosol_0] + H+ [cytosol_0] + L-methionine R-oxide [cytosol_0]
   Genes: Sphingomonas_sp._MAG_02__testmultiplegenomes.RAST.CDS.2099 and Sphingomonas_sp._MAG_02__testmultiplegenomes.RAST.CDS.2098

38. oligopeptide transporting ATPase, EC 3.6.3.23, 3.A.1.5.-
   H2O [cytosol_0] + ATP [cytosol_0] + L-alanylglycine [extracellular_0] → ADP [cytosol_0] + Phosphate [cytosol_0] + H+ [cytosol_0] + L-alanylglycine [cytosol_0]
   Genes: Sphingomonas_sp._MAG_02__testmultiplegenomes.RAST.CDS.117

39. deoxyuridine transport in via proton symport (periplasm)
   H+ [extracellular_0] + Deoxyuridine [extracellular_0] ⇌ H+ [cytosol_0] + Deoxyuridine [cytosol_0]
   Genes: Sphingomonas_sp._MAG_02__testmultiplegenomes.RAST.CDS.3019

40. Dipeptide transport via ABC system (ala-thr), EC 3.A.1.5.-
   H2O [cytosol_0] + ATP [cytosol_0] + ala-L-Thr-L [extracellular_0] → ADP [cytosol_0] + Phosphate [cytosol_0] + H+ [cytosol_0] + ala-L-Thr-L [cytosol_0]
   Genes: Sphingomonas_sp._MAG_02__testmultiplegenomes.RAST.CDS.117

41. phosphate ABC transporter permease protein
   PPi [cytosol_0] + H+ [cytosol_0] → PPi [extracellular_0] + H+ [extracellular_0]
   Genes: Sphingomonas_sp._MAG_02__testmultiplegenomes.RAST.CDS.1151 or Sphingomonas_sp._MAG_02__testmultiplegenomes.RAST.CDS.2103

42. Dipeptide transport via ABC system (ala-glu), EC 3.A.1.5.-
   H2O [cytosol_0] + ATP [cytosol_0] + ala-L-glu-L [extracellular_0] → ADP [cytosol_0] + Phosphate [cytosol_0] + H+ [cytosol_0] + ala-L-glu-L [cytosol_0]
   Genes: Sphingomonas_sp._MAG_02__testmultiplegenomes.RAST.CDS.117

43. Cob(1)alamin transport via ABC system (periplasm), EC 3.6.3.33
   H2O [cytosol_0] + ATP [cytosol_0] + Cbl [extracellular_0] → ADP [cytosol_0] + Phosphate [cytosol_0] + H+ [cytosol_0] + Cbl [cytosol_0]
   Genes: (Sphingomonas_sp._MAG_02__testmultiplegenomes.RAST.CDS.3830 or Sphingomonas_sp._MAG_02__testmultiplegenomes.RAST.CDS.2451 or Sphingomonas_sp._MAG_02__testmultiplegenomes.RAST.CDS.104) or Sphingomonas_sp._MAG_02__testmultiplegenomes.RAST.CDS.2455

44. INSt2r
   H+ [extracellular_0] + Inosine [extracellular_0] ⇌ H+ [cytosol_0] + Inosine [cytosol_0]
   Genes: Sphingomonas_sp._MAG_02__testmultiplegenomes.RAST.CDS.3019

45. Glucose dehydrogenase (ubiquinone-8 as acceptor) (periplasm)
   H2O [cytosol_0] + D-Glucose [cytosol_0] + Ubiquinone-8 [extracellular_0] → H+ [cytosol_0] + GLCN [cytosol_0] + Ubiquinol-8 [extracellular_0]
   Genes: Sphingomonas_sp._MAG_02__testmultiplegenomes.RAST.CDS.882

46. Transport of cytidine extracellular
   H+ [extracellular_0] + Cytidine [extracellular_0] ⇌ H+ [cytosol_0] + Cytidine [cytosol_0]
   Genes: Sphingomonas_sp._MAG_02__testmultiplegenomes.RAST.CDS.3019

47. calcium transport in/out via proton antiporter, EC 2.A.19.-.-
   Ca2+ [cytosol_0] + H+ [extracellular_0] ⇌ Ca2+ [extracellular_0] + H+ [cytosol_0]
   Genes: Sphingomonas_sp._MAG_02__testmultiplegenomes.RAST.CDS.3212

48. Transport of thymidine extracellular
   H+ [extracellular_0] + Thymidine [extracellular_0] ⇌ H+ [cytosol_0] + Thymidine [cytosol_0]
   Genes: Sphingomonas_sp._MAG_02__testmultiplegenomes.RAST.CDS.3019

49. oligopeptide transporting ATPase, EC 3.6.3.23, 3.A.1.5.-
   H2O [cytosol_0] + ATP [cytosol_0] + Cys-Gly [extracellular_0] → ADP [cytosol_0] + Phosphate [cytosol_0] + H+ [cytosol_0] + Cys-Gly [cytosol_0]
   Genes: Sphingomonas_sp._MAG_02__testmultiplegenomes.RAST.CDS.117

50. nickel transport via ABC system, EC 3.6.3.24, 7.2.2.i
   H2O [cytosol_0] + ATP [cytosol_0] + Ni2+ [extracellular_0] → ADP [cytosol_0] + Phosphate [cytosol_0] + H+ [cytosol_0] + Ni2+ [cytosol_0]
   Genes: Sphingomonas_sp._MAG_02__testmultiplegenomes.RAST.CDS.1820

51. potassium irreversible transport via proton symporter, EC 2.A.37.-.-
   H+ [extracellular_0] + K+ [extracellular_0] ⇌ H+ [cytosol_0] + K+ [cytosol_0]
   Genes: Sphingomonas_sp._MAG_02__testmultiplegenomes.RAST.CDS.55 or Sphingomonas_sp._MAG_02__testmultiplegenomes.RAST.CDS.764 or Sphingomonas_sp._MAG_02__testmultiplegenomes.RAST.CDS.1516

52. NMN permease (periplasm)
   Nicotinamide ribonucleotide [extracellular_0] ⇌ Nicotinamide ribonucleotide [cytosol_0]
   Genes: Sphingomonas_sp._MAG_02__testmultiplegenomes.RAST.CDS.3062

53. oligopeptide transporting ATPase, EC 3.6.3.23, 3.A.1.5.-
   H2O [cytosol_0] + ATP [cytosol_0] + Gly-Met [extracellular_0] → ADP [cytosol_0] + Phosphate [cytosol_0] + H+ [cytosol_0] + Gly-Met [cytosol_0]
   Genes: Sphingomonas_sp._MAG_02__testmultiplegenomes.RAST.CDS.117

54. nonpolar amino acid transporting ATPase, EC 3.6.3.22
   H2O [cytosol_0] + ATP [cytosol_0] + L-Methionine [extracellular_0] → ADP [cytosol_0] + Phosphate [cytosol_0] + L-Methionine [cytosol_0] + H+ [cytosol_0]
   Genes: (Sphingomonas_sp._MAG_02__testmultiplegenomes.RAST.CDS.2099 and Sphingomonas_sp._MAG_02__testmultiplegenomes.RAST.CDS.2098) or (Sphingomonas_sp._MAG_02__testmultiplegenomes.RAST.CDS.2100 or Sphingomonas_sp._MAG_02__testmultiplegenomes.RAST.CDS.3326)

55. L-methionine reversible transport via proton symport
   L-Methionine [extracellular_0] + H+ [extracellular_0] ⇌ L-Methionine [cytosol_0] + H+ [cytosol_0]
   Genes: unknown gene

56. cytochrome oxidase bo3 (ubiquinol-8: 2.5 protons)
   0.5 O2 [cytosol_0] + 2.5 H+ [cytosol_0] + Ubiquinol-8 [cytosol_0] → H2O [cytosol_0] + 2.5 H+ [extracellular_0] + Ubiquinone-8 [cytosol_0]
   Genes: (Sphingomonas_sp._MAG_02__testmultiplegenomes.RAST.CDS.1943 or Sphingomonas_sp._MAG_02__testmultiplegenomes.RAST.CDS.646 or Sphingomonas_sp._MAG_02__testmultiplegenomes.RAST.CDS.2232) or (Sphingomonas_sp._MAG_02__testmultiplegenomes.RAST.CDS.2200 and Sphingomonas_sp._MAG_02__testmultiplegenomes.RAST.CDS.2199) or (Sphingomonas_sp._MAG_02__testmultiplegenomes.RAST.CDS.2233 or Sphingomonas_sp._MAG_02__testmultiplegenomes.RAST.CDS.3136) or (Sphingomonas_sp._MAG_02__testmultiplegenomes.RAST.CDS.645 or Sphingomonas_sp._MAG_02__testmultiplegenomes.RAST.CDS.1944 or Sphingomonas_sp._MAG_02__testmultiplegenomes.RAST.CDS.2231) or (Sphingomonas_sp._MAG_02__testmultiplegenomes.RAST.CDS.644 or Sphingomonas_sp._MAG_02__testmultiplegenomes.RAST.CDS.2230 or Sphingomonas_sp._MAG_02__testmultiplegenomes.RAST.CDS.1945) or Sphingomonas_sp._MAG_02__testmultiplegenomes.RAST.CDS.3404

57. Transport of citrate extracellular, EC 2.A.1.6.-
   H+ [extracellular_0] + Citrate [extracellular_0] ⇌ H+ [cytosol_0] + Citrate [cytosol_0]
   Genes: Sphingomonas_sp._MAG_02__testmultiplegenomes.RAST.CDS.1057 or Sphingomonas_sp._MAG_02__testmultiplegenomes.RAST.CDS.3194

58. Transport of deoxyadenosine extracellular
   H+ [extracellular_0] + Deoxyadenosine [extracellular_0] ⇌ H+ [cytosol_0] + Deoxyadenosine [cytosol_0]
   Genes: Sphingomonas_sp._MAG_02__testmultiplegenomes.RAST.CDS.3019

59. Uridine permease
   H+ [extracellular_0] + Uridine [extracellular_0] ⇌ H+ [cytosol_0] + Uridine [cytosol_0]
   Genes: Sphingomonas_sp._MAG_02__testmultiplegenomes.RAST.CDS.3019

60. Hexadecanoate transport via proton symport
   H+ [extracellular_0] + Palmitate [extracellular_0] ⇌ H+ [cytosol_0] + Palmitate [cytosol_0]
   Genes: Sphingomonas_sp._MAG_02__testmultiplegenomes.RAST.CDS.226

61. oligopeptide transporting ATPase, EC 3.6.3.23, 3.A.1.5.-
   H2O [cytosol_0] + ATP [cytosol_0] + ala-L-asp-L [extracellular_0] → ADP [cytosol_0] + Phosphate [cytosol_0] + H+ [cytosol_0] + ala-L-asp-L [cytosol_0]
   Genes: Sphingomonas_sp._MAG_02__testmultiplegenomes.RAST.CDS.117

62. Transport of deoxycytidine extracellular
   H+ [extracellular_0] + Deoxycytidine [extracellular_0] ⇌ H+ [cytosol_0] + Deoxycytidine [cytosol_0]
   Genes: Sphingomonas_sp._MAG_02__testmultiplegenomes.RAST.CDS.3019 or Sphingomonas_sp._MAG_02__testmultiplegenomes.RAST.CDS.1216

63. Gly-Phe ABC transporters, EC 3.A.1.5.-
   H2O [cytosol_0] + ATP [cytosol_0] + Gly-Phe [extracellular_0] → ADP [cytosol_0] + Phosphate [cytosol_0] + H+ [cytosol_0] + Gly-Phe [cytosol_0]
   Genes: Sphingomonas_sp._MAG_02__testmultiplegenomes.RAST.CDS.117

64. D-xylose transport in via proton symport
   H+ [extracellular_0] + Xylose [extracellular_0] ⇌ H+ [cytosol_0] + Xylose [cytosol_0]
   Genes: Sphingomonas_sp._MAG_02__testmultiplegenomes.RAST.CDS.1221

65. D methionine transport via ABC system, EC 7.4.2.j
   H2O [cytosol_0] + ATP [cytosol_0] + D-Methionine [extracellular_0] → ADP [cytosol_0] + Phosphate [cytosol_0] + H+ [cytosol_0] + D-Methionine [cytosol_0]
   Genes: Sphingomonas_sp._MAG_02__testmultiplegenomes.RAST.CDS.2098 and Sphingomonas_sp._MAG_02__testmultiplegenomes.RAST.CDS.2099

66. Aspartate-H+ symport
   L-Aspartate [extracellular_0] + H+ [extracellular_0] ⇌ L-Aspartate [cytosol_0] + H+ [cytosol_0]
   Genes: Sphingomonas_sp._MAG_02__testmultiplegenomes.RAST.CDS.1319

67. Gly-Cys ABC transporters, EC 3.A.1.5.-
   H2O [cytosol_0] + ATP [cytosol_0] + Gly-Cys [extracellular_0] → ADP [cytosol_0] + Phosphate [cytosol_0] + H+ [cytosol_0] + Gly-Cys [cytosol_0]
   Genes: Sphingomonas_sp._MAG_02__testmultiplegenomes.RAST.CDS.117

68. deoxyguanosine transport in via proton symport (periplasm)
   H+ [extracellular_0] + Deoxyguanosine [extracellular_0] ⇌ H+ [cytosol_0] + Deoxyguanosine [cytosol_0]
   Genes: Sphingomonas_sp._MAG_02__testmultiplegenomes.RAST.CDS.3019

69. D glucuronate transport via proton symport reversible, EC 2.A.1.14.-
   H+ [extracellular_0] + Glucuronate [extracellular_0] ⇌ H+ [cytosol_0] + Glucuronate [cytosol_0]
   Genes: Sphingomonas_sp._MAG_02__testmultiplegenomes.RAST.CDS.1192 or Sphingomonas_sp._MAG_02__testmultiplegenomes.RAST.CDS.1184 or Sphingomonas_sp._MAG_02__testmultiplegenomes.RAST.CDS.3567

70. oligopeptide transporting ATPase, EC 3.6.3.23, 3.A.1.5.-
   H2O [cytosol_0] + ATP [cytosol_0] + Gly-Gln [extracellular_0] → ADP [cytosol_0] + Phosphate [cytosol_0] + H+ [cytosol_0] + Gly-Gln [cytosol_0]
   Genes: Sphingomonas_sp._MAG_02__testmultiplegenomes.RAST.CDS.117

71. deoxyinosine transport in via proton symport (periplasm)
   H+ [extracellular_0] + Deoxyinosine [extracellular_0] ⇌ H+ [cytosol_0] + Deoxyinosine [cytosol_0]
   Genes: Sphingomonas_sp._MAG_02__testmultiplegenomes.RAST.CDS.3019

72. D galacturonate transport via proton symport reversible, EC 2.A.1.14.-
   H+ [extracellular_0] + D-Galacturonate [extracellular_0] ⇌ H+ [cytosol_0] + D-Galacturonate [cytosol_0]
   Genes: Sphingomonas_sp._MAG_02__testmultiplegenomes.RAST.CDS.1192 or Sphingomonas_sp._MAG_02__testmultiplegenomes.RAST.CDS.1184 or Sphingomonas_sp._MAG_02__testmultiplegenomes.RAST.CDS.3567

73. Heme transport via ABC system
   H2O [cytosol_0] + ATP [cytosol_0] + Heme [extracellular_0] → ADP [cytosol_0] + Phosphate [cytosol_0] + Heme [cytosol_0] + H+ [cytosol_0]
   Genes: Sphingomonas_sp._MAG_02__testmultiplegenomes.RAST.CDS.2414 or Sphingomonas_sp._MAG_02__testmultiplegenomes.RAST.CDS.3602

74. D-galactose transport in via proton symport
   H+ [extracellular_0] + Galactose [extracellular_0] ⇌ H+ [cytosol_0] + Galactose [cytosol_0]
   Genes: Sphingomonas_sp._MAG_02__testmultiplegenomes.RAST.CDS.2324

75. K plus importing ATPase, EC 3.6.3.10, 3.6.3.12, 7.2.2.d
   H2O [cytosol_0] + ATP [cytosol_0] + K+ [extracellular_0] → ADP [cytosol_0] + Phosphate [cytosol_0] + H+ [cytosol_0] + K+ [cytosol_0]
   Genes: Sphingomonas_sp._MAG_02__testmultiplegenomes.RAST.CDS.3801 or Sphingomonas_sp._MAG_02__testmultiplegenomes.RAST.CDS.3800 or Sphingomonas_sp._MAG_02__testmultiplegenomes.RAST.CDS.457

76. iron (II) transport via diffusion (extracellular to periplasm)
   Fe2+ [cytosol_0] ⇌ Fe2+ [extracellular_0]
   Genes: Sphingomonas_sp._MAG_02__testmultiplegenomes.RAST.CDS.3148

77. Maltose-ABC transport, EC 3.6.3.18, 3.6.3.19, 3.A.1.1.-
   H2O [cytosol_0] + ATP [cytosol_0] + Maltose [extracellular_0] → ADP [cytosol_0] + Phosphate [cytosol_0] + H+ [cytosol_0] + Maltose [cytosol_0]
   Genes: Sphingomonas_sp._MAG_02__testmultiplegenomes.RAST.CDS.485

78. ZN2t4
   Zn2+ [cytosol_0] + H+ [extracellular_0] + K+ [extracellular_0] ⇌ Zn2+ [extracellular_0] + H+ [cytosol_0] + K+ [cytosol_0]
   Genes: Sphingomonas_sp._MAG_02__testmultiplegenomes.RAST.CDS.1549 or Sphingomonas_sp._MAG_02__testmultiplegenomes.RAST.CDS.350

79. Gly-Try ABC transporters, EC 3.A.1.5.-
   H2O [cytosol_0] + ATP [cytosol_0] + Gly-Tyr [extracellular_0] → ADP [cytosol_0] + Phosphate [cytosol_0] + H+ [cytosol_0] + Gly-Tyr [cytosol_0]
   Genes: Sphingomonas_sp._MAG_02__testmultiplegenomes.RAST.CDS.117

80. ATP phosphohydrolase ferric ion transporting, EC 3.6.3.30, 7.2.2.e
   H2O [cytosol_0] + ATP [cytosol_0] + fe3 [extracellular_0] → ADP [cytosol_0] + Phosphate [cytosol_0] + H+ [cytosol_0] + fe3 [cytosol_0]
   Genes: unknown gene

81. Tetradecanoate transport via proton symport
   H+ [extracellular_0] + Myristic acid [extracellular_0] ⇌ H+ [cytosol_0] + Myristic acid [cytosol_0]
   Genes: Sphingomonas_sp._MAG_02__testmultiplegenomes.RAST.CDS.226

82. manganese transport in via proton symport, EC 2.A.55.-.-
   Mn2+ [extracellular_0] + H+ [extracellular_0] → Mn2+ [cytosol_0] + H+ [cytosol_0]
   Genes: Sphingomonas_sp._MAG_02__testmultiplegenomes.RAST.CDS.3686

83. cobalt (Co+2) transport via diffusion (extracellular to periplasm)
   Co2+ [cytosol_0] ⇌ Co2+ [extracellular_0]
   Genes: Sphingomonas_sp._MAG_02__testmultiplegenomes.RAST.CDS.1775 or Sphingomonas_sp._MAG_02__testmultiplegenomes.RAST.CDS.2717 or Sphingomonas_sp._MAG_02__testmultiplegenomes.RAST.CDS.1776

84. L-methionine S-oxide transport via ABC system
   H2O [cytosol_0] + ATP [cytosol_0] + L-Methionine S-oxide [extracellular_0] → ADP [cytosol_0] + Phosphate [cytosol_0] + H+ [cytosol_0] + L-Methionine S-oxide [cytosol_0]
   Genes: Sphingomonas_sp._MAG_02__testmultiplegenomes.RAST.CDS.2098 and Sphingomonas_sp._MAG_02__testmultiplegenomes.RAST.CDS.2099

85. chloride (Cl-1) transport via diffusion (extracellular to periplasm)
   Cl- [cytosol_0] ⇌ Cl- [extracellular_0]
   Genes: (Sphingomonas_sp._MAG_02__testmultiplegenomes.RAST.CDS.839 or Sphingomonas_sp._MAG_02__testmultiplegenomes.RAST.CDS.3044 or Sphingomonas_sp._MAG_02__testmultiplegenomes.RAST.CDS.3083) or (Sphingomonas_sp._MAG_02__testmultiplegenomes.RAST.CDS.3044 or Sphingomonas_sp._MAG_02__testmultiplegenomes.RAST.CDS.839 or Sphingomonas_sp._MAG_02__testmultiplegenomes.RAST.CDS.3083)

86. oligopeptide transporting ATPase, EC 3.6.3.23, 3.A.1.5.-
   H2O [cytosol_0] + ATP [cytosol_0] + Ala-Leu [extracellular_0] → ADP [cytosol_0] + Phosphate [cytosol_0] + H+ [cytosol_0] + Ala-Leu [cytosol_0]
   Genes: Sphingomonas_sp._MAG_02__testmultiplegenomes.RAST.CDS.117

87. cadminum transport out via antiport
   H+ [extracellular_0] + K+ [extracellular_0] + Cd2+ [cytosol_0] ⇌ H+ [cytosol_0] + K+ [cytosol_0] + Cd2+ [extracellular_0]
   Genes: Sphingomonas_sp._MAG_02__testmultiplegenomes.RAST.CDS.1549 or Sphingomonas_sp._MAG_02__testmultiplegenomes.RAST.CDS.350

88. D-malate transport in via proton symport
   H+ [extracellular_0] + D-Malate [extracellular_0] ⇌ H+ [cytosol_0] + D-Malate [cytosol_0]
   Genes: Sphingomonas_sp._MAG_02__testmultiplegenomes.RAST.CDS.3399

89. oligopeptide transporting ATPase, EC 3.6.3.23
   H2O [cytosol_0] + ATP [cytosol_0] + gly-asp-L [extracellular_0] → ADP [cytosol_0] + Phosphate [cytosol_0] + H+ [cytosol_0] + gly-asp-L [cytosol_0]
   Genes: Sphingomonas_sp._MAG_02__testmultiplegenomes.RAST.CDS.117

90. cytochrome oxidase bd (menaquinol-8: 2 protons) (periplasm)
   0.5 O2 [cytosol_0] + 2 H+ [cytosol_0] + Menaquinol 8 [cytosol_0] → H2O [cytosol_0] + 2 H+ [extracellular_0] + Menaquinone 8 [cytosol_0]
   Genes: Sphingomonas_sp._MAG_02__testmultiplegenomes.RAST.CDS.3404 or (Sphingomonas_sp._MAG_02__testmultiplegenomes.RAST.CDS.2230 or Sphingomonas_sp._MAG_02__testmultiplegenomes.RAST.CDS.644 or Sphingomonas_sp._MAG_02__testmultiplegenomes.RAST.CDS.1945) or (Sphingomonas_sp._MAG_02__testmultiplegenomes.RAST.CDS.2232 or Sphingomonas_sp._MAG_02__testmultiplegenomes.RAST.CDS.646 or Sphingomonas_sp._MAG_02__testmultiplegenomes.RAST.CDS.1943) or Sphingomonas_sp._MAG_02__testmultiplegenomes.RAST.CDS.2200 or (Sphingomonas_sp._MAG_02__testmultiplegenomes.RAST.CDS.3136 or Sphingomonas_sp._MAG_02__testmultiplegenomes.RAST.CDS.2233) or (Sphingomonas_sp._MAG_02__testmultiplegenomes.RAST.CDS.645 or Sphingomonas_sp._MAG_02__testmultiplegenomes.RAST.CDS.2231 or Sphingomonas_sp._MAG_02__testmultiplegenomes.RAST.CDS.1944) or Sphingomonas_sp._MAG_02__testmultiplegenomes.RAST.CDS.2199

91. Dipeptide transport via ABC system (gly-pro-L), EC 3.A.1.5.-
   H2O [cytosol_0] + ATP [cytosol_0] + gly-pro-L [extracellular_0] → ADP [cytosol_0] + Phosphate [cytosol_0] + H+ [cytosol_0] + gly-pro-L [cytosol_0]
   Genes: Sphingomonas_sp._MAG_02__testmultiplegenomes.RAST.CDS.117

92. L fucose transport via proton symport
   H+ [extracellular_0] + L-Fucose [extracellular_0] ⇌ H+ [cytosol_0] + L-Fucose [cytosol_0]
   Genes: Sphingomonas_sp._MAG_02__testmultiplegenomes.RAST.CDS.3203

93. cytochrome-c oxidase (H+/e- = 2), EC 1.9.3.1
   0.5 O2 [cytosol_0] + 6 H+ [cytosol_0] + 2 Cytochrome c2+ [cytosol_0] → H2O [cytosol_0] + 4 H+ [extracellular_0] + 2 Cytochrome c3+ [cytosol_0]
   Genes: Sphingomonas_sp._MAG_02__testmultiplegenomes.RAST.CDS.3432 and Sphingomonas_sp._MAG_02__testmultiplegenomes.RAST.CDS.1154 and Sphingomonas_sp._MAG_02__testmultiplegenomes.RAST.CDS.1155

94. Gly-Leu ABC transporters, EC 3.A.1.5.-
   H2O [cytosol_0] + ATP [cytosol_0] + Gly-Leu [extracellular_0] → ADP [cytosol_0] + Phosphate [cytosol_0] + H+ [cytosol_0] + Gly-Leu [cytosol_0]
   Genes: Sphingomonas_sp._MAG_02__testmultiplegenomes.RAST.CDS.117

95. Vitamin ABC transport
   H2O [cytosol_0] + ATP [cytosol_0] + Vitamin B12 [extracellular_0] → ADP [cytosol_0] + Phosphate [cytosol_0] + H+ [cytosol_0] + Vitamin B12 [cytosol_0]
   Genes: Sphingomonas_sp._MAG_02__testmultiplegenomes.RAST.CDS.2455

96. Dipeptide transport via ABC system (gly-glu)
   H2O [cytosol_0] + ATP [cytosol_0] + gly-glu-L [extracellular_0] → ADP [cytosol_0] + Phosphate [cytosol_0] + H+ [cytosol_0] + gly-glu-L [cytosol_0]
   Genes: Sphingomonas_sp._MAG_02__testmultiplegenomes.RAST.CDS.117

97. oligopeptide transporting ATPase, EC 3.6.3.23, 3.A.1.5.-
   H2O [cytosol_0] + ATP [cytosol_0] + Ala-Gln [extracellular_0] → ADP [cytosol_0] + Phosphate [cytosol_0] + H+ [cytosol_0] + Ala-Gln [cytosol_0]
   Genes: Sphingomonas_sp._MAG_02__testmultiplegenomes.RAST.CDS.117

98. Dipeptide transport via ABC system (met-ala), EC 3.A.1.5.-
   H2O [cytosol_0] + ATP [cytosol_0] + met-L-ala-L [extracellular_0] → ADP [cytosol_0] + Phosphate [cytosol_0] + H+ [cytosol_0] + met-L-ala-L [cytosol_0]
   Genes: Sphingomonas_sp._MAG_02__testmultiplegenomes.RAST.CDS.117

99. Dipeptide transport via ABC system (gly-asn), EC 3.A.1.5.-
   H2O [cytosol_0] + ATP [cytosol_0] + gly-asn-L [extracellular_0] → ADP [cytosol_0] + Phosphate [cytosol_0] + H+ [cytosol_0] + gly-asn-L [cytosol_0]
   Genes: Sphingomonas_sp._MAG_02__testmultiplegenomes.RAST.CDS.117

100. Octadecanoate transport via proton symport
   H+ [extracellular_0] + ocdca [extracellular_0] ⇌ H+ [cytosol_0] + ocdca [cytosol_0]
   Genes: Sphingomonas_sp._MAG_02__testmultiplegenomes.RAST.CDS.226

101. Methanol diffusion
   Methanol [extracellular_0] ⇌ Methanol [cytosol_0]
   Genes: unknown gene

102. oligopeptide transporting ATPase, EC 3.6.3.23, 3.A.1.5.-
   H2O [cytosol_0] + ATP [cytosol_0] + Ala-His [extracellular_0] → ADP [cytosol_0] + Phosphate [cytosol_0] + H+ [cytosol_0] + Ala-His [cytosol_0]
   Genes: Sphingomonas_sp._MAG_02__testmultiplegenomes.RAST.CDS.117

103. PHEt6, EC 2.A.3.1.-
   L-Phenylalanine [extracellular_0] + H+ [extracellular_0] ⇌ L-Phenylalanine [cytosol_0] + H+ [cytosol_0]
   Genes: Sphingomonas_sp._MAG_02__testmultiplegenomes.RAST.CDS.1215

104. Adenosylcobalamin transport via ABC system (periplasm), EC 3.6.3.33
   H2O [cytosol_0] + ATP [cytosol_0] + Calomide [extracellular_0] → ADP [cytosol_0] + Phosphate [cytosol_0] + H+ [cytosol_0] + Calomide [cytosol_0]
   Genes: Sphingomonas_sp._MAG_02__testmultiplegenomes.RAST.CDS.2455

105. HISt2
   H+ [extracellular_0] + L-Histidine [extracellular_0] ⇌ L-Histidine [cytosol_0] + H+ [cytosol_0]
   Genes: unknown gene

106. Branched chain amino acid:H+ symporter (Isoleucine)
   L-Isoleucine [extracellular_0] + H+ [extracellular_0] ⇌ L-Isoleucine [cytosol_0] + H+ [cytosol_0]
   Genes: unknown gene

107. L lysine transport out via proton antiport reversible
   L-Lysine [cytosol_0] + H+ [extracellular_0] ⇌ H+ [cytosol_0] + L-Lysine [extracellular_0]
   Genes: unknown gene

108. Nicotinate transport Plasma membrane
   Niacin [extracellular_0] ⇌ Niacin [cytosol_0]
   Genes: unknown gene

109. glycine transport in/out via proton symport, EC 2.A.3.1.-
   Glycine [extracellular_0] + H+ [extracellular_0] ⇌ H+ [cytosol_0] + Glycine [cytosol_0]
   Genes: unknown gene

110. TYRt6, EC 2.A.3.1.-
   L-Tyrosine [extracellular_0] + H+ [extracellular_0] ⇌ H+ [cytosol_0] + L-Tyrosine [cytosol_0]
   Genes: unknown gene

111. L-tryptophan transport in via proton symport, EC 2.A.3.1.-
   H+ [extracellular_0] + L-Tryptophan [extracellular_0] ⇌ L-Tryptophan [cytosol_0] + H+ [cytosol_0]
   Genes: unknown gene

112. THRt2
   L-Threonine [extracellular_0] + H+ [extracellular_0] ⇌ L-Threonine [cytosol_0] + H+ [cytosol_0]
   Genes: unknown gene

113. Pantothenate reversible transport via proton symport
   H+ [extracellular_0] + PAN [extracellular_0] ⇌ PAN [cytosol_0] + H+ [cytosol_0]
   Genes: unknown gene

114. SERt2, EC 2.A.42.-.-
   H+ [extracellular_0] + L-Serine [extracellular_0] ⇌ L-Serine [cytosol_0] + H+ [cytosol_0]
   Genes: unknown gene

115. L-alanine transport in via proton symport
   L-Alanine [extracellular_0] + H+ [extracellular_0] ⇌ H+ [cytosol_0] + L-Alanine [cytosol_0]
   Genes: unknown gene

116. spermidine transport in via proton antiport
   Spermidine [cytosol_0] + H+ [extracellular_0] ⇌ H+ [cytosol_0] + Spermidine [extracellular_0]
   Genes: unknown gene

117. Branched chain amino acid:H+ symporter (Leucine)
   H+ [extracellular_0] + L-Leucine [extracellular_0] ⇌ L-Leucine [cytosol_0] + H+ [cytosol_0]
   Genes: unknown gene

118. riboflavin transport in via proton symport
   Riboflavin [extracellular_0] + H+ [extracellular_0] ⇌ Riboflavin [cytosol_0] + H+ [cytosol_0]
   Genes: unknown gene

119. Thiamine transporter
   Thiamin [extracellular_0] + H+ [extracellular_0] ⇌ Thiamin [cytosol_0] + H+ [cytosol_0]
   Genes: unknown gene

120. Pyridoxal transport
   Pyridoxal [extracellular_0] ⇌ Pyridoxal [cytosol_0]
   Genes: unknown gene

121. folate transport via proton simport
   H+ [extracellular_0] + Folate [extracellular_0] ⇌ H+ [cytosol_0] + Folate [cytosol_0]
   Genes: unknown gene

122. L-asparagine transport in via proton symport
   L-Asparagine [extracellular_0] + H+ [extracellular_0] ⇌ H+ [cytosol_0] + L-Asparagine [cytosol_0]
   Genes: unknown gene

123. Biotin uptake
   H+ [extracellular_0] + BIOT [extracellular_0] ⇌ BIOT [cytosol_0] + H+ [cytosol_0]
   Genes: unknown gene

124. L-proline transport in via proton symport
   H+ [extracellular_0] + L-Proline [extracellular_0] ⇌ H+ [cytosol_0] + L-Proline [cytosol_0]
   Genes: unknown gene

125. ARGt2
   L-Arginine [extracellular_0] + H+ [extracellular_0] ⇌ H+ [cytosol_0] + L-Arginine [cytosol_0]
   Genes: unknown gene

126. Transport of putrescine extracellular
   H+ [extracellular_0] + Putrescine [extracellular_0] ⇌ Putrescine [cytosol_0] + H+ [cytosol_0]
   Genes: unknown gene

127. S adenosylmethionine permease SAM3
   S-Adenosyl-L-methionine [extracellular_0] + H+ [extracellular_0] ⇌ H+ [cytosol_0] + S-Adenosyl-L-methionine [cytosol_0]
   Genes: unknown gene

128. L-cysteine reversible transport via proton symport
   H+ [extracellular_0] + L-Cysteine [extracellular_0] ⇌ L-Cysteine [cytosol_0] + H+ [cytosol_0]
   Genes: unknown gene

129. L-valine transport in via proton symport
   H+ [extracellular_0] + L-Valine [extracellular_0] ⇌ H+ [cytosol_0] + L-Valine [cytosol_0]
   Genes: unknown gene

130. L-glutamine reversible transport via proton symport
   H+ [extracellular_0] + L-Glutamine [extracellular_0] ⇌ L-Glutamine [cytosol_0] + H+ [cytosol_0]
   Genes: unknown gene

131. Copper transport via ABC system
   Cu2+ [extracellular_0] + H2O [cytosol_0] + ATP [cytosol_0] → H+ [cytosol_0] + ADP [cytosol_0] + Cu2+ [cytosol_0] + Phosphate [cytosol_0]
   Genes: unknown gene

132. Transport of arabinose low affinity extracellular
   D-Arabinose [extracellular_0] → D-Arabinose [cytosol_0]
   Genes: unknown gene

133. Na plus glutamate symport
   L-Glutamate [extracellular_0] + Na+ [extracellular_0] ⇌ L-Glutamate [cytosol_0] + Na+ [cytosol_0]
   Genes: Sphingomonas_sp._MAG_02__testmultiplegenomes.RAST.CDS.1319

134. GLUt2
   L-Glutamate [cytosol_0] + H+ [cytosol_0] → L-Glutamate [extracellular_0] + H+ [extracellular_0]
   Genes: Sphingomonas_sp._MAG_02__testmultiplegenomes.RAST.CDS.1319

135. Mg2 plus importing ATPase, EC 3.6.3.2, 7.2.2.m
   H2O [cytosol_0] + ATP [cytosol_0] + Mg [extracellular_0] → ADP [cytosol_0] + Phosphate [cytosol_0] + H+ [cytosol_0] + Mg [cytosol_0]
   Genes: unknown gene

136. magnesium transport in/out via permease (no H+), EC 1.A.35.-.-
   Mg [cytosol_0] ⇌ Mg [extracellular_0]
   Genes: Sphingomonas_sp._MAG_02__testmultiplegenomes.RAST.CDS.2717 or Sphingomonas_sp._MAG_02__testmultiplegenomes.RAST.CDS.1776 or Sphingomonas_sp._MAG_02__testmultiplegenomes.RAST.CDS.1775